EMBL GEMs Helicobacter winghamensis ATCC BAA 430: Exchange and demand reactions
Organism: Helicobacter winghamensis ATCC BAA 430
94 reactions.

Boundary reactions, extracellular space, both ways: H2O; H+; 2-Phosphoglycolate; L-Leucine; L-alanine-D-glutamate-meso-2,6-diaminoheptanedioate; 4-Aminobenzoate; L-Alanine; Chloride; L-alanine-D-glutamate-meso-2,6-diaminoheptanedioate-D-alanine; 5-Methylthio-D-ribose; 4-Aminobutanoate; Acetaldehyde; Acetate; Phosphate; Adenosine; Ammonium; L-Malate; L-Asparagine; D-Alanine; L-Glutamine; L-Threonine; Cys-Gly; N-Acetyl-D-glucosamine(anhydrous)N-Acetylmuramic acid; Fe3+; L-Lysine; L-Aspartate; Potassium; L-Proline; Methanol; Butyrate (n-C4:0); Benzoate; Calcium; Magnesium; Mn2+; Co2+; Zinc; Succinate; Formate; CO2; Cu2+; O2; L-Glutamate; D-Lactate; Dimethyl sulfide; Dimethyl sulfoxide; Ethanol; H2; Fe2+; Folate; Fumarate; D-Galactose; D-Glucuronate; Glycerol 3-phosphate; D-Glyceraldehyde; Glycerol; 4-Amino-4-deoxy-L-arabinose modified core oligosaccharide lipid A (G. metallireducens, variant 1); Guanine; Hydrogen sulfide; Protoheme; 4-Hydroxyphenylacetate; Hypoxanthine; Hexanoate (n-C6:0); L-Isoleucine; Indole; KDO(2)-lipid IV(A); L-alanine-L-glutamate; KDO(2)-lipid (A); D-Mannose 1-phosphate; D-Mannose 6-phosphate; L-Methionine; Molybdate; Nitrite; Nitrate; Undecaprenyl diphosphate galactose-rhamnose-mannose-abequose-acetyl; Phenylacetic acid; Propionate (n-C3:0); D-O-Phosphoserine; Putrescine; Pyruvate; Sulfate; L-Tryptophan; L-Valine; Spermidine; Sulfur; Thymidine; Toluene; Thiosulfate; Undecaprenyl phosphate; Xanthine.
Boundary reactions, cytosol, leaves the system: 2-Octaprenyl-6-hydroxyphenol; P-Cresol; 5'-deoxyribose; Bis-molybdopterin guanine dinucleotide; 4-hydroxy-5-methyl-3(2H)-furanone.